One subsystem of 1120942.4 (emmamglass/ProbioticsAndWomensHealth), a genome-scale metabolic model of Schaalia georgiae DSM 6843: 6 reactions and 16 genes.
The model file names no subsystems; reactions are grouped by the subsystem or pathway that their identifiers have in BiGG, VMH, KEGG or MetaCyc, so a group may be only a fragment of its pathway.
The model names genes by KEGG entries, such as soo:FBF35_02125. These are probably homologs, not this organism's own genes.

- ATP + D-Glucose <=> ADP + H+ + D-glucose-6-phosphate in the cytosol. Hexokinase (EC 2.7.1.1, 2.7.1.2), encoded by soo:FBF35_02125 or soo:FBF35_01925 or amy:ADJ76_01535 or myl:C3E77_01360 or dca:Desca_2521 or mkr:MKOR_23010 or thep:DYI95_002285 or aba:Acid345_0003 or art:Arth_0580.
- Inositol 3-phosphate + H2O => Phosphate + L-Inositol in the cytosol. Myo-Inositol-1(Or 4)-Monophosphatase (EC 3.1.3.25), encoded by soo:FBF35_05220.
- NAD + L-Inositol <=> 2-Inosose + NADH + H+ in the cytosol. myo-Inositol:NAD+ 2-oxidoreductase (EC 1.1.1.18), encoded by asla:NCTC11923_01131 or soo:FBF35_02890 or ngv:CDO52_18475.
- TTP + Glucose-1-phosphate <=> dTDPglucose + PPi in the cytosol. Dttp:Alpha-D-Glucose-1-Phosphate Thymidylyltransferase (EC 2.7.7.24), encoded by amy:ADJ76_01380.
- dTDPglucose => dTDP-4-oxo-6-deoxy-D-glucose + H2O in the cytosol. Dtdp-Glucose 4,6-Dehydratase (EC 4.2.1.46), encoded by amy:ADJ76_05275.
- dTDP-4-oxo-L-rhamnose + NADPH + H+ <=> dTDP-rhamnose + NADP in the cytosol. Dtdp-4-Dehydrorhamnose Reductase (EC 1.1.1.133), encoded by aos:AXE84_07825.

Subsystem: Streptomycin biosynthesis